One subsystem of AGORA2 Enterobacter cloacae subsp cloacae ENHKU01, a genome-scale metabolic model of Enterobacter cloacae subsp cloacae ENHKU01, version 2.01: 48 reactions and 39 genes.

- 45 D-alanine + 45 ATP + Prenol-45n teichoic acid => 45 AMP + 45 Water + 45 Diphosphate + Prenol-45n teichoic acid-alanine substituted in the cytosol. D-alanine-polyphosphoribitol ligase, encoded by unknown gene and ECENHK_RS08140 and ECENHK_RS08135 and ECENHK_RS08145.
- CMP + 2 proton + Plasmenylethanolamine <=> 1-Alkenyl-2-acylglycerol + CDP-ethanolamine(1-) in the cytosol. R07384, encoded by ECENHK_RS03950 or mraY [WP_008501985.1].
- Ethanolamine => Acetaldehyde + Ammonium in the cytosol. Ethanolamine ammonia-lyase (EC 4.3.1.7), encoded by ECENHK_RS08970 or WP_014883421.1.
- Ethanolamine + hydrogenphosphate => (2-Aminoethyl)phosphonate + Hydrogen peroxide in the cytosol. Ethanolamine phosphorylase (EC 4.99.1.-), encoded by ECENHK_RS17935 or ECENHK_RS20850.
- Acetyl-CoA + D-Glucosamine 1-phosphate => N-Acetyl-D-glucosamine 1-phosphate + Coenzyme A + proton in the cytosol. glucosamine-1-phosphate N-acetyltransferase (EC 2.3.1.157), encoded by 1211025.3.26_5_4.peg.
- ATP + Ammonium + Undecaprenyl-diphospho-N-acetylmuramoyl-(N-acetylglucosamine)-L-alanyl-D-glutamyl-L-lysyl-D-alanyl-D-alanine => ADP + proton + hydrogenphosphate + Undecaprenyl-diphospho-N-acetylmuramoyl-(N-acetylglucosamine)-L-alanyl-D-glutaminyl-L-lysyl-D-alanyl-D-alanine in the cytosol. glutamine synthetase (uaaAgld) (EC 6.3.1.2), encoded by ECENHK_RS22300.
- Glycerol 3-phosphate + fa6coa,Iso-C16:0 CoA Isohexadecanoyl-CoA <=> 1-hexadecanoyl-sn-glycerol 3-phosphate + Coenzyme A in the cytosol. Hexadecanoyl(palmitoyl)-glycerol-3-phosphate O-acyltransferase, encoded by (ECENHK_RS01610 or WP_014833311.1) or (ECENHK_RS19240 and ECENHK_RS08725).
- D-Glucosamine 1-phosphate <=> D-Glucosamine 6-phosphate in the cytosol. phosphoglucosamine mutase (EC 5.4.2.10), encoded by 1211025.3.3899_3.peg.
- Glycerol 3-phosphate + Stearoyl-CoA (n-C18:0CoA) => 1-octadecanoyl-sn-glycerol 3-phosphate + Coenzyme A in the cytosol. Stearoyl-glycerol-3-phosphate O-acyltransferase, encoded by (WP_014833311.1 or ECENHK_RS01610) or (ECENHK_RS08725 and ECENHK_RS19240).
- Glycerol 3-phosphate + Tetradecanoyl-CoA (n-C14:0CoA) <=> 1-tetradecanoyl-sn-glycerol 3-phosphate + Coenzyme A in the cytosol. Tetradecanoyl-CoA(myristoyl)-glycerol-3-phosphate O-acyltransferase, encoded by (WP_014833311.1 or ECENHK_RS01610) or (ECENHK_RS19240 and ECENHK_RS08725).
- dTDP-4-dehydro-6-deoxy-alpha-D-glucose(2-) + L-glutamate => 2-Oxoglutarate + dTDP-4-amino-4,6-dideoxy-D-galactose in the cytosol. dTDP-4-amino-4,6-dideoxy-D-glucose transaminase (EC 2.6.1.59), encoded by ECENHK_RS21700.
- Acetyl-CoA + dTDP-4-amino-4,6-dideoxy-D-galactose => Coenzyme A + dTDP-4-acetamido-4,6-dideoxy-D-galactose + proton in the cytosol. dTDP-4-amino-4,6-dideoxy-D-glucose acetyltransferase (EC 2.3.1.210), encoded by ECENHK_RS21705.
- dTDP-4-dehydro-6-deoxy-alpha-D-glucose(2-) => dTDP-4-dehydro-6-deoxy-L-mannose(2-) in the cytosol. DTDP-4-Dehydrorhamnose 3, 5-Epimerase (EC 5.1.3.13), encoded by WP_014884477.1 or ECENHK_RS14700.
- 24 D-alanine + 24 ATP + Myristoyllipoteichoic acid (n=24), linked, unsubstituted => 24 AMP + 24 Water + Myristoyllipoteichoic acid (n=24), linked, D-alanine substituted + 24 Diphosphate in the cytosol. Myristoyl-lipoteichoic acid synthesis n=24 unlinked D-alanine substituted, encoded by ECENHK_RS08145.
- 24 D-alanine + 24 ATP + Palmitoyllipoteichoic acid (n=24), linked, unsubstituted => 24 AMP + 24 Water + Palmitoyllipoteichoic acid (n=24), linked, D-alanine substituted + 24 Diphosphate in the cytosol. Palmitoyl-lipoteichoic acid synthesis n=24 unlinked D-alanine substituted, encoded by ECENHK_RS08145.
- 24 D-alanine + 24 ATP + Stearoyllipoteichoic acid (n=24), linked, unsubstituted => 24 AMP + 24 Water + 24 Diphosphate + Stearoyllipoteichoic acid (n=24), linked, D-alanine substituted in the cytosol. Stearoyl-lipoteichoic acid synthesis n=24 unlinked D-alanine substituted, encoded by ECENHK_RS08145.
- Anteisopentadecanoyllipoteichoic acid (n=24), linked, unsubstituted + 24 D-alanine + 24 ATP => Anteisopentadecanoyllipoteichoic acid (n=24), linked, D-alanine substituted + 24 AMP + 24 Water + 24 Diphosphate in the cytosol. Anteisopentadecanoyl-lipoteichoic acid synthesis n=24 unlinked D-alanine substituted, encoded by ECENHK_RS08145.
- Anteisoheptadecanoyllipoteichoic acid (n=24), linked, unsubstituted + 24 D-alanine + 24 ATP => Anteisoheptadecanoyllipoteichoic acid (n=24), linked, D-alanine substituted + 24 AMP + 24 Water + 24 Diphosphate in the cytosol. Anteisoheptadecanoyl-lipoteichoic acid synthesis n=24 unlinked D-alanine substituted, encoded by ECENHK_RS08145.
- 24 D-alanine + 24 ATP + Isotetradecanoyllipoteichoic acid (n=24), linked, unsubstituted => 24 AMP + 24 Water + Isotetradecanoyllipoteichoic acid (n=24), linked, D-alanine substituted + 24 Diphosphate in the cytosol. Isotetradecanoyl-lipoteichoic acid synthesis n=24 unlinked D-alanine substituted, encoded by ECENHK_RS08145.
- 24 D-alanine + 24 ATP + Isopentadecanoyllipoteichoic acid (n=24), linked, unsubstituted => 24 AMP + 24 Water + Isopentadecanoyllipoteichoic acid (n=24), linked, D-alanine substituted + 24 Diphosphate in the cytosol. Isopentadecanoyl-lipoteichoic acid synthesis n=24 unlinked D-alanine substituted, encoded by ECENHK_RS08145.
- 24 D-alanine + 24 ATP + Isohexadecanoyllipoteichoic acid (n=24), linked, unsubstituted => 24 AMP + 24 Water + Isohexadecanoyllipoteichoic acid (n=24), linked, D-alanine substituted + 24 Diphosphate in the cytosol. Isohexadecanoyl-lipoteichoic acid synthesis n=24 unlinked D-alanine substituted, encoded by ECENHK_RS08145.
- 24 D-alanine + 24 ATP + Isoheptadecanoyllipoteichoic acid (n=24), linked, unsubstituted => 24 AMP + 24 Water + Isoheptadecanoyllipoteichoic acid (n=24), linked, D-alanine substituted + 24 Diphosphate in the cytosol. Isoheptadecanoyl-lipoteichoic acid synthesis n=24 unlinked D-alanine substituted, encoded by ECENHK_RS08145.
- Myristoyllipoteichoic acid (n=24), linked, unsubstituted + 24 UDP-N-acetyl-alpha-D-glucosamine(2-) <=> 24 proton + Myristoyllipoteichoic acid (n=24), linked, N-acetyl-D-glucosamine + 24 UDP in the cytosol. myristoyl-lipoteichoic acid synthesis (n=24), linked, N-acetylglucosamine substituted (EC 2.7.8.-), encoded by ECENHK_RS21725.
- Palmitoyllipoteichoic acid (n=24), linked, unsubstituted + 24 UDP-N-acetyl-alpha-D-glucosamine(2-) <=> 24 proton + Palmitoyllipoteichoic acid (n=24), linked, N-acetyl-D-glucosamine + 24 UDP in the cytosol. palmitoyl-lipoteichoic acid synthesis (n=24), linked, N-acetylglucosamine substituted (EC 2.7.8.-), encoded by ECENHK_RS21725.
- Stearoyllipoteichoic acid (n=24), linked, unsubstituted + 24 UDP-N-acetyl-alpha-D-glucosamine(2-) <=> 24 proton + Stearoyllipoteichoic acid (n=24), linked, N-acetyl-D-glucosamine + 24 UDP in the cytosol. stearoyl-lipoteichoic acid synthesis (n=24), linked, N-acetylglucosamine substituted (EC 2.7.8.-), encoded by ECENHK_RS21725.
- Anteisopentadecanoyllipoteichoic acid (n=24), linked, unsubstituted + 24 UDP-N-acetyl-alpha-D-glucosamine(2-) <=> Anteisopentadecanoyllipoteichoic acid (n=24), linked, N-acetyl-D-glucosamine + 24 proton + 24 UDP in the cytosol. anteisopentadecanoyl-lipoteichoic acid synthesis (n=24), linked, N-acetylglucosamine substituted (EC 2.7.8.-), encoded by ECENHK_RS21725.
- Anteisoheptadecanoyllipoteichoic acid (n=24), linked, unsubstituted + 24 UDP-N-acetyl-alpha-D-glucosamine(2-) <=> Anteisoheptadecanoyllipoteichoic acid (n=24), linked, N-acetyl-D-glucosamine + 24 proton + 24 UDP in the cytosol. anteisoheptadecanoyl-lipoteichoic acid synthesis (n=24), linked, N-acetylglucosamine substituted (EC 2.7.8.-), encoded by ECENHK_RS21725.
- Isotetradecanoyllipoteichoic acid (n=24), linked, unsubstituted + 24 UDP-N-acetyl-alpha-D-glucosamine(2-) <=> 24 proton + Isotetradecanoyllipoteichoic acid (n=24), linked, N-acetyl-D-glucosamine + 24 UDP in the cytosol. isotetradecanoyl-lipoteichoic acid synthesis (n=24), linked, N-acetylglucosamine substituted (EC 2.7.8.-), encoded by ECENHK_RS21725.
- Isopentadecanoyllipoteichoic acid (n=24), linked, unsubstituted + 24 UDP-N-acetyl-alpha-D-glucosamine(2-) <=> 24 proton + Isopentadecanoyllipoteichoic acid (n=24), linked, N-acetyl-D-glucosamine + 24 UDP in the cytosol. isopentadecanoyl-lipoteichoic acid synthesis (n=24), linked, N-acetylglucosamine substituted (EC 2.7.8.-), encoded by ECENHK_RS21725.
- Isohexadecanoyllipoteichoic acid (n=24), linked, unsubstituted + 24 UDP-N-acetyl-alpha-D-glucosamine(2-) <=> 24 proton + Isohexadecanoyllipoteichoic acid (n=24), linked, N-acetyl-D-glucosamine + 24 UDP in the cytosol. isohexadecanoyl-lipoteichoic acid synthesis (n=24), linked, N-acetylglucosamine substituted (EC 2.7.8.-), encoded by ECENHK_RS21725.
- Isoheptadecanoyllipoteichoic acid (n=24), linked, unsubstituted + 24 UDP-N-acetyl-alpha-D-glucosamine(2-) <=> 24 proton + Isoheptadecanoyllipoteichoic acid (n=24), linked, N-acetyl-D-glucosamine + 24 UDP in the cytosol. isoheptadecanoyl-lipoteichoic acid synthesis (n=24), linked, N-acetylglucosamine substituted (EC 2.7.8.-), encoded by ECENHK_RS21725.
- proton + Nicotinamide adenine dinucleotide phosphate - reduced + UDP-N-acetyl-3-O-(1-carboxyvinyl)-D-glucosamine => Nicotinamide adenine dinucleotide phosphate + UDP-N-acetylmuramate in the cytosol. UDP-N-acetylenolpyruvoylglucosamine reductase (EC 1.1.1.158), encoded by WP_014885609.1 or ECENHK_RS21365.
- L-alanine + ATP + UDP-N-acetylmuramate => ADP + proton + hydrogenphosphate + UDP-N-acetylmuramoyl-L-alanine in the cytosol. UDP-N-acetylmuramoyl-L-alanine synthetase (EC 6.3.2.8), encoded by ECENHK_RS03970 or (WP_014883075.1 or WP_014883635.1).
- ATP + D-Glutamate + UDP-N-acetylmuramoyl-L-alanine => ADP + proton + hydrogenphosphate + UDP-N-acetylmuramoyl-L-alanyl-D-glutamate in the cytosol. UDP-N-acetylmuramoyl-L-alanyl-D-glutamate synthetase (EC 6.3.2.9), encoded by ECENHK_RS03955.
- ATP + L-lysine + UDP-N-acetylmuramoyl-L-alanyl-D-glutamate <=> ADP + proton + hydrogenphosphate + UDP-N-acetylmuramoyl-L-alanyl-alpha-D-glutamyl-L-lysine in the cytosol. UDP-N-acetylmuramoyl-L-alanyl-D-glutamate:L-lysine ligase, encoded by WP_014885149.1 or ECENHK_RS18555.
- meso-2,6-Diaminoheptanedioate + ATP + UDP-N-acetylmuramoyl-L-alanyl-D-glutamate => ADP + proton + hydrogenphosphate + UDP-N-acetylmuramoyl-L-alanyl-D-gamma-glutamyl-meso-2,6-diaminopimelate in the cytosol. UDP-N-acetylmuramoyl-L-alanyl-D-glutamyl-meso-2,6-diaminopimelate synthetase (EC 6.3.2.13), encoded by ECENHK_RS03940.
- D-Alanyl-D-alanine + ATP + UDP-N-acetylmuramoyl-L-alanyl-D-gamma-glutamyl-meso-2,6-diaminopimelate => ADP + proton + hydrogenphosphate + UDP-N-acetylmuramoyl-L-alanyl-D-glutamyl-meso-2,6-diaminopimeloyl-D-alanyl-D-alanine in the cytosol. UDP-N-acetylmuramoyl-L-alanyl-D-glutamyl-meso-2,6-diaminopimeloyl-D-alanyl-D-alanine synthetase (EC 6.3.2.15), no gene assigned.
- Undecaprenyl phosphate + UDP-N-acetylmuramoyl-L-alanyl-D-glutamyl-meso-2,6-diaminopimeloyl-D-alanyl-D-alanine => Undecaprenyl-diphospho-N-acetylmuramoyl-L-alanyl-D-glutamyl-meso-2,6-diaminopimeloyl-D-alanyl-D-alanine + UMP in the cytosol. phospho-N-acetylmuramoyl-pentapeptide-transferase (meso-2,6-diaminopimelate) (EC 2.7.8.13), encoded by ECENHK_RS03950 or mraY [WP_008501985.1].
- UDP-N-acetyl-alpha-D-glucosamine(2-) + Undecaprenyl-diphospho-N-acetylmuramoyl-L-alanyl-D-glutamyl-meso-2,6-diaminopimeloyl-D-alanyl-D-alanine => proton + Undecaprenyl-diphospho-N-acetylmuramoyl-(N-acetylglucosamine)-L-ala-D-glu-meso-2,6-diaminopimeloyl-D-ala-D-ala + UDP in the cytosol. UDP-N-acetylglucosamine-N-acetylmuramyl-(pentapeptide)pyrophosphoryl-undecaprenol N-acetylglucosamine transferase (EC 2.4.1.227), encoded by ECENHK_RS03965 or WP_014882544.1.
- ATP + Ammonium + Undecaprenyl-diphospho-N-acetylmuramoyl-(N-acetylglucosamine)-L-ala-D-glu-meso-2,6-diaminopimeloyl-D-ala-D-ala => ADP + proton + hydrogenphosphate + Undecaprenyl-diphospho-N-acetylmuramoyl-(N-acetylglucosamine)-L-alanyl-D-glutaminyl-meso-2,6-diaminopimeloyl-D-alanyl-D-alanine in the cytosol. glutamine synthetase (uaagmda) (EC 6.3.1.2), encoded by ECENHK_RS22300.
- Peptidoglycan polymer (n-1 subunits) + proton + Undecaprenyl-diphospho-N-acetylmuramoyl-(N-acetylglucosamine)-L-ala-D-glu-meso-2,6-diaminopimeloyl-D-ala-D-ala => Peptidoglycan polymer (n subunits) + Carbon dioxide + Undecaprenyl diphosphate in the cytosol. Peptidoglycan subunit synthesis, encoded by ECENHK_RS04295 or ECENHK_RS20920.
- Water + Undecaprenyl diphosphate => proton + hydrogenphosphate + Undecaprenyl phosphate in the cytosol. undecaprenyl-diphosphatase (EC 3.6.1.27), encoded by WP_014883142.1 or ECENHK_RS19230 or WP_014885274.1.
- UDP-N-acetyl-alpha-D-glucosamine(2-) + Undecaprenyl phosphate => UMP + Undecaprenyl diphospho N-acetyl-glucosamine in the cytosol. UDP-N-acetylglucosamine:undecaprenylphosphate N-acetylglucosamine -1-phosphate transferase (EC 2.7.8.33), encoded by ECENHK_RS21725.
- UDP-N-acetylmuramoyl-L-alanyl-gamma-D-glutamyl-L-lysyl-D-alanyl-D-alanine + Undecaprenyl phosphate => Undecaprenyl-diphospho-N-acetylmuramoyl-L-alanyl-gamma-D-glutamyl-L-lysyl-D-alanyl-D-alanine + UMP in the cytosol. phospho-N-acetylmuramoyl-pentapeptide-transferase (gamma-glutamate) (EC 2.7.8.13), encoded by mraY [WP_008501985.1] or ECENHK_RS03950.
- Undecaprenyl-diphospho-N-acetylmuramoyl-L-alanyl-gamma-D-glutamyl-L-lysyl-D-alanyl-D-alanine + UDP-N-acetyl-alpha-D-glucosamine(2-) => proton + Undecaprenyl-diphospho-N-acetylmuramoyl-(N-acetylglucosamine)-L-alanyl-gamma-D-glutamyl-L-lysyl-D-alanyl-D-alanine + UDP in the cytosol. UDP-N-acetylglucosamine-N-acetylmuramyl-(pentapeptide)pyrophosphoryl-undecaprenol N-acetylglucosamine transferase (EC 2.4.1.227), encoded by WP_014882544.1 or ECENHK_RS03965.
- ATP + Ammonium + Undecaprenyl-diphospho-N-acetylmuramoyl-(N-acetylglucosamine)-L-alanyl-gamma-D-glutamyl-L-lysyl-D-alanyl-D-alanine => ADP + proton + hydrogenphosphate + Undecaprenyl-diphospho-N-acetylmuramoyl-(N-acetylglucosamine)-L-alanyl-D-isoglutaminyl-L-lysyl-D-alanyl-D-alanine in the cytosol. glutamine synthetase (uaaGgla) (EC 6.3.1.2), encoded by ECENHK_RS22300.
- Farnesyl diphosphate + 8 Isopentenyl diphosphate => 8 Diphosphate + Undecaprenyl diphosphate in the cytosol. Undecaprenyl diphosphate synthase (EC 2.5.1.31), encoded by ECENHK_RS04435.
- 2-Octaprenyl-6-methoxy-1,4-benzoquinone + S-Adenosyl-L-methionine => 2-Octaprenyl-3-methyl-6-methoxy-1,4-benzoquinone + S-Adenosyl-L-homocysteine + proton in the cytosol. URFGTT (EC 2.1.1.-), encoded by 1211025.3.4220_13.peg.

Genes: ECENHK_RS21725, ECENHK_RS08140, ECENHK_RS08135, ECENHK_RS08145, WP_014885149.1, ECENHK_RS18555, ECENHK_RS03950, mraY, ECENHK_RS08970, WP_014883421.1, ECENHK_RS17935, ECENHK_RS20850, 1211025.3.26_5_4.peg, ECENHK_RS22300, ECENHK_RS01610, WP_014833311.1, ECENHK_RS19240, ECENHK_RS08725, ECENHK_RS04295, ECENHK_RS20920, 1211025.3.3899_3.peg, ECENHK_RS21705, ECENHK_RS21700, WP_014884477.1, ECENHK_RS14700, ECENHK_RS03940, WP_014882544.1, ECENHK_RS03965, ECENHK_RS03955, ECENHK_RS03970, WP_014883075.1, WP_014883635.1, WP_014885609.1, ECENHK_RS21365, WP_014883142.1, ECENHK_RS19230, WP_014885274.1, ECENHK_RS04435, 1211025.3.4220_13.peg

Subsystem: Cell wall biosynthesis